One subsystem of Path2Models BMID000000140445, a genome-scale metabolic model of Puniceispirillum marinum (strain IMCC1322): 22 reactions and 47 genes.
The model assigns no subsystems; reactions are grouped by the KEGG pathway of their KEGG reaction, so a group may be only a fragment of its pathway. Arrows are two-way because the pipeline did not curate directions.

- H(+) + 2 pyruvate ⇌ CO(2) + 2-acetyllactate in the intracellular. pyruvate:pyruvate acetaldehydetransferase (decarboxylating) (EC 2.2.1.6, 4.1.3.18), encoded by SAR116_0072 or SAR116_0712 or SAR116_0713 or SAR116_0777 or SAR116_0997 or SAR116_2120 or MetaCyc_GI1I_280_MONOMER or MetaCyc_GI1I_72_MONOMER or MetaCyc_GI1I_726_MONOMER or MetaCyc_GI1I_727_MONOMER or MetaCyc_GI1I_791_MONOMER or MetaCyc_GI1I_1011_MONOMER or MetaCyc_GI1I_1617_MONOMER or MetaCyc_GI1I_2149_MONOMER. KEGG R00006, R00226.
- H(+) + 2-acetyllactate + NADPH ⇌ NADP(+) + 2,3-dihydroxy-3-methylbutanoate in the intracellular. 2,3-Dihydroxy-3-methylbutanoate:NADP+ oxidoreductase (isomerizing) (EC 1.1.1.86), encoded by SAR116_0711 or MetaCyc_GI1I_13_MONOMER or MetaCyc_GI1I_725_MONOMER. KEGG R03051, R04439.
- 2,3-dihydroxy-3-methylbutanoate ⇌ H2O + 3-methyl-2-oxobutanoate in the intracellular. 2,3-Dihydroxy-3-methylbutanoate hydro-lyase (EC 4.2.1.9), encoded by SAR116_0426 or MetaCyc_GI1I_434_MONOMER. KEGG R01209, R04441.
- 3-methyl-2-oxobutanoate + L-glutamate ⇌ L-valine zwitterion + 2-oxoglutarate in the intracellular. L-Valine:2-oxoglutarate aminotransferase (EC 2.6.1.42, 2.6.1.6), encoded by SAR116_0958 or SAR116_2206 or MetaCyc_GI1I_2235_MONOMER. KEGG R01214.
- (6R)-5,10-methylenetetrahydrofolate + H2O + 3-methyl-2-oxobutanoate ⇌ (6S)-5,6,7,8-tetrahydrofolate + 2-dehydropantoate in the intracellular. 5,10-Methylenetetrahydrofolate:3-methyl-2-oxobutanoate hydroxymethyltransferase (EC 2.1.2.11), encoded by SAR116_1349 or SAR116_2112 or MetaCyc_GI1I_41_MONOMER or MetaCyc_GI1I_1369_MONOMER or MetaCyc_GI1I_2141_MONOMER. KEGG R01226.
- H(+) + NADPH + 2-dehydropantoate ⇌ NADP(+) + (R)-pantoate in the intracellular. (R)-Pantoate:NADP+ 2-oxidoreductase (EC 1.1.1.169), encoded by SAR116_0261 or SAR116_0920 or SAR116_1212 or MetaCyc_GI1I_267_MONOMER or MetaCyc_GI1I_934_MONOMER or MetaCyc_GI1I_1228_MONOMER. KEGG R02472.
- H(+) + uracil + NADPH ⇌ NADP(+) + 5,6-dihydrouracil in the intracellular. 5,6-Dihydrouracil:NADP+ oxidoreductase (EC 1.3.1.1, 1.3.1.2), no gene assigned. KEGG R00978.
- H2O + 5,6-dihydrouracil ⇌ H(+) + N-carbamoyl-beta-alaninate in the intracellular. 5,6-Dihydrouracil amidohydrolase (EC 3.5.2.2), encoded by MetaCyc_GI1I_2274_MONOMER. KEGG R02269.
- 2 H(+) + H2O + N-carbamoyl-beta-alaninate ⇌ CO(2) + beta-alanine zwitterion + NH4(+) in the intracellular. N-Carbamoyl-beta-alanine amidohydrolase (EC 3.5.1.6), encoded by MetaCyc_GI1I_609_MONOMER. KEGG R00905.
- H(+) + diphosphate(3-) + AMP + (R)-pantothenate ⇌ beta-alanine zwitterion + ATP + (R)-pantoate in the intracellular. (R)-Pantoate:beta-alanine ligase (AMP-forming) (EC 6.3.2.1), encoded by SAR116_1350 or MetaCyc_GI1I_1370_MONOMER. KEGG R02473.
- H2O + (R)-pantothenate ⇌ beta-alanine zwitterion + (R)-pantoate in the intracellular. Pantothenate amidohydrolase (EC 3.5.1.22), encoded by SAR116_1350. KEGG R02474.
- H(+) + N-[(R)-4-phosphonatopantothenoyl]-L-cysteinate ⇌ CO(2) + D-pantetheine 4'-phosphate in the intracellular. N-[(R)-4'-Phosphopantothenoyl]-L-cysteine carboxy-lyase (EC 4.1.1.36), encoded by SAR116_1565 or MetaCyc_GI1I_1587_MONOMER. KEGG R03269.
- H(+) + D-pantetheine 4'-phosphate + ADP ⇌ pantetheine + ATP in the intracellular. ATP:pantothenate 4'-phosphotransferase (EC 2.7.1.33, 2.7.1.34), encoded by SAR116_0156. KEGG R02971.
- H(+) + ATP + D-pantetheine 4'-phosphate ⇌ diphosphate(3-) + 3'-dephospho-CoA(2-) in the intracellular. ATP:pantetheine-4'-phosphate adenylyltransferase (EC 2.7.7.3), encoded by SAR116_0398 or MetaCyc_GI1I_406_MONOMER. KEGG R03035.
- H(+) + CoA + ADP ⇌ ATP + 3'-dephospho-CoA(2-) in the intracellular. ATP:dephospho-CoA 3'-phosphotransferase (EC 2.7.1.24), encoded by SAR116_1637 or MetaCyc_GI1I_1659_MONOMER. KEGG R00130.
- H2O + 3'-dephospho-CoA(2-) ⇌ 2 H(+) + AMP + D-pantetheine 4'-phosphate in the intracellular. Dephospho-CoA nucleotidohydrolase (EC 3.6.1.9), encoded by SAR116_0398. KEGG R03036.
- H2O + holo-[acyl-carrier protein] ⇌ apo-[acyl-carrier protein] + D-pantetheine 4'-phosphate in the intracellular. [Acyl-carrier-protein] 4'-pantetheine-phosphohydrolase (EC 3.1.4.14), no gene assigned. KEGG R01623.
- CoA + apo-[acyl-carrier protein] ⇌ adenosine 3',5'-bisphosphate + holo-[acyl-carrier protein] in the intracellular. CoA:apo-[acyl-carrier-protein] pantetheinephosphotransferase (EC 2.7.8.-, 2.7.8.7), encoded by SAR116_0533 or MetaCyc_GI1I_545_MONOMER. KEGG R01625.
- H(+) + diphosphate(3-) + AMP + N-[(R)-4-phosphonatopantothenoyl]-L-cysteinate ⇌ ATP + (R)-4'-phosphopantothenate + L-cysteine zwitterion in the intracellular. (R)-4'-Phosphopantothenate:L-cysteine ligase (EC 6.3.2.5), encoded by SAR116_1565. KEGG R04230.
- (R)-4'-phosphopantothenate + L-cysteine zwitterion + CTP(3-) ⇌ H(+) + diphosphate(3-) + CMP + N-[(R)-4-phosphonatopantothenoyl]-L-cysteinate in the intracellular. (R)-4'-Phosphopantothenate:L-cysteine ligase (EC 6.3.2.5), encoded by SAR116_1565 or MetaCyc_GI1I_1587_MONOMER. KEGG R04231.
- H(+) + N-[(R)-4-phosphonatopantothenoyl]-L-cysteinate + ADP ⇌ ATP + N-[(R)-pantothenoyl]-L-cysteinate in the intracellular. ATP:pantothenate 4'-phosphotransferase (EC 2.7.1.33), encoded by SAR116_0156. KEGG R04391.
- H(+) + (R)-4'-phosphopantothenate + ADP ⇌ ATP + (R)-pantothenate in the intracellular. ATP:pantothenate 4'-phosphotransferase (EC 2.7.1.33), encoded by SAR116_0156 or MetaCyc_GI1I_161_MONOMER. KEGG R03018.

Subsystem: Pantothenate and CoA biosynthesis